Pathway: 2-Oxocarboxylic acid metabolism - Bacillus sp. WR11
KEGG pathway bawr01210
Organism: Bacillus sp. WR11 (Prokaryotes > Bacteria > Bacilli > Bacillus)
Projected from a reference pathway through KEGG orthologs, so not all of it need apply to this organism.
Only part of this genome's gene assignments is listed here.
Class: Pathway map

## Valine/isoleucine biosynthesis, pyruvate => valine / 2-oxobutanoate => isoleucine (module M00019, complete in this genome)
1) Pyruvate => (S)-2-Acetolactate. (S)-2-Acetolactate + CO2 <=> 2 Pyruvate (R00226, EC 2.2.1.6). Catalysed by acetolactate synthase I/III small subunit: ilvN (D9C22_15140).
2) (S)-2-Acetolactate <=> 3-Hydroxy-3-methyl-2-oxobutanoic acid (R05071, EC 1.1.1.86). Catalysed by ketol-acid reductoisomerase: ilvC (D9C22_15135).
3) 3-Hydroxy-3-methyl-2-oxobutanoic acid => (R)-2,3-Dihydroxy-3-methylbutanoate. (R)-2,3-Dihydroxy-3-methylbutanoate + NADP+ <=> 3-Hydroxy-3-methyl-2-oxobutanoic acid + NADPH + H+ (R04440, EC 1.1.1.86). Catalysed by ketol-acid reductoisomerase: ilvC.
- Alternative to steps 2-3: (S)-2-Acetolactate => (R)-2,3-Dihydroxy-3-methylbutanoate. (R)-2,3-Dihydroxy-3-methylbutanoate + NADP+ <=> (S)-2-Acetolactate + NADPH + H+ (R04439, EC 1.1.1.86). Catalysed by ketol-acid reductoisomerase: ilvC.
4) (R)-2,3-Dihydroxy-3-methylbutanoate => 3-Methyl-2-oxobutanoic acid. (R)-2,3-Dihydroxy-3-methylbutanoate <=> 3-Methyl-2-oxobutanoic acid + H2O (R04441, EC 4.2.1.9). Catalysed by dihydroxy-acid dehydratase: ilvD (D9C22_11685).
5) 3-Methyl-2-oxobutanoic acid <=> L-Valine. L-Valine + 2-Oxoglutarate <=> 3-Methyl-2-oxobutanoic acid + L-Glutamate (R01214, EC 2.6.1.42). Catalysed by branched-chain amino acid aminotransferase: D9C22_20725.
6) New starting compound: 2-Oxobutanoate => (S)-2-Aceto-2-hydroxybutanoate. Pyruvate + 2-Oxobutanoate <=> (S)-2-Aceto-2-hydroxybutanoate + CO2 (R08648, EC 2.2.1.6). Catalysed by acetolactate synthase I/III small subunit: ilvN.
7) (S)-2-Aceto-2-hydroxybutanoate <=> (R)-3-Hydroxy-3-methyl-2-oxopentanoate (R05069, EC 1.1.1.86). Catalysed by ketol-acid reductoisomerase: ilvC.
8) (R)-3-Hydroxy-3-methyl-2-oxopentanoate => (R)-2,3-Dihydroxy-3-methylpentanoate. (R)-2,3-Dihydroxy-3-methylpentanoate + NADP+ <=> (R)-3-Hydroxy-3-methyl-2-oxopentanoate + NADPH + H+ (R05068, EC 1.1.1.86). Catalysed by ketol-acid reductoisomerase: ilvC.
9) (R)-2,3-Dihydroxy-3-methylpentanoate => (S)-3-Methyl-2-oxopentanoic acid. (R)-2,3-Dihydroxy-3-methylpentanoate <=> (S)-3-Methyl-2-oxopentanoic acid + H2O (R05070, EC 4.2.1.9). Catalysed by dihydroxy-acid dehydratase: ilvD.
10) (S)-3-Methyl-2-oxopentanoic acid <=> L-Isoleucine. L-Isoleucine + 2-Oxoglutarate <=> (S)-3-Methyl-2-oxopentanoic acid + L-Glutamate (R02199, EC 2.6.1.42). Catalysed by branched-chain amino acid aminotransferase: D9C22_20725.

## Leucine biosynthesis, 2-oxoisovalerate => 2-oxoisocaproate (module M00432, complete in this genome)
1) 3-Methyl-2-oxobutanoic acid + Acetyl-CoA => alpha-Isopropylmalate. alpha-Isopropylmalate + CoA <=> Acetyl-CoA + 3-Methyl-2-oxobutanoic acid + H2O (R01213, EC 2.3.3.13). Catalysed by 2-isopropylmalate synthase: D9C22_15130.
2) alpha-Isopropylmalate => (2R,3S)-3-Isopropylmalate. alpha-Isopropylmalate <=> 2-Isopropylmaleate + H2O (R03968, EC 4.2.1.33). Catalysed by 3-isopropylmalate/(R)-2-methylmalate dehydratase large subunit: leuC (D9C22_15120); 3-isopropylmalate/(R)-2-methylmalate dehydratase small subunit: leuD (D9C22_15115). Then: (2R,3S)-3-Isopropylmalate <=> 2-Isopropylmaleate + H2O (R04001, EC 4.2.1.33). Catalysed by 3-isopropylmalate/(R)-2-methylmalate dehydratase large subunit: leuC; 3-isopropylmalate/(R)-2-methylmalate dehydratase small subunit: leuD.
3) (2R,3S)-3-Isopropylmalate => 4-Methyl-2-oxopentanoate. (2R,3S)-3-Isopropylmalate + NAD+ <=> (2S)-2-Isopropyl-3-oxosuccinate + NADH + H+ (R04426, EC 1.1.1.85). Catalysed by 3-isopropylmalate dehydrogenase: leuB (D9C22_15125). Then: 4-Methyl-2-oxopentanoate + CO2 <=> (2S)-2-Isopropyl-3-oxosuccinate (R01652). Non-enzymatic.

## Isoleucine biosynthesis, pyruvate => 2-oxobutanoate (module M00535, partly present)
1) Pyruvate => (R)-2-Methylmalate. Reaction R07399.
2) (R)-2-Methylmalate => 2-Methylmaleate. (R)-2-Methylmalate <=> 2-Methylmaleate + H2O (R03896, EC 4.2.1.35). Catalysed by 3-isopropylmalate/(R)-2-methylmalate dehydratase large subunit: leuC; 3-isopropylmalate/(R)-2-methylmalate dehydratase small subunit: leuD.
3) 2-Methylmaleate => D-erythro-3-Methylmalate. 2-Methylmaleate + H2O <=> D-erythro-3-Methylmalate (R03898, EC 4.2.1.35). Catalysed by 3-isopropylmalate/(R)-2-methylmalate dehydratase large subunit: leuC; 3-isopropylmalate/(R)-2-methylmalate dehydratase small subunit: leuD.
4) D-erythro-3-Methylmalate => 2-Oxobutanoate. 2-Oxobutanoate + CO2 + NADH + H+ <=> D-erythro-3-Methylmalate + NAD+ (R00994, EC 1.1.1.85). Catalysed by 3-isopropylmalate dehydrogenase: leuB.

## Further reactions
- N-Acetyl-L-glutamate => N-Acetyl-L-glutamate 5-phosphate. ATP + N-Acetyl-L-glutamate <=> ADP + N-Acetyl-L-glutamate 5-phosphate (R02649, EC 2.7.2.8). Catalysed by acetylglutamate kinase: argB (D9C22_05985).
- Oxaloacetate + Acetyl-CoA => Citrate. Citrate + CoA <=> Acetyl-CoA + H2O + Oxaloacetate (R00351, EC 2.3.3.5). Catalysed by 2-methylcitrate synthase: D9C22_15575.
- 4-Phospho-L-aspartate => L-Aspartate 4-semialdehyde. L-Aspartate 4-semialdehyde + Orthophosphate + NADP+ <=> 4-Phospho-L-aspartate + NADPH + H+ (R02291, EC 1.2.1.11). Catalysed by aspartate-semialdehyde dehydrogenase: asd (D9C22_08960).
- Links 2-Oxoglutarate + L-Phenylalanine and L-Glutamate + Phenylpyruvate. L-Phenylalanine + 2-Oxoglutarate <=> Phenylpyruvate + L-Glutamate (R00694, EC 2.6.1.1). Catalysed by aspartate aminotransferase: D9C22_11965.
- Links 2-Oxoglutarate + L-Tyrosine and L-Glutamate + 3-(4-Hydroxyphenyl)pyruvate. L-Tyrosine + 2-Oxoglutarate <=> 3-(4-Hydroxyphenyl)pyruvate + L-Glutamate (R00734, EC 2.6.1.1). Catalysed by aspartate aminotransferase: D9C22_11965.
- 2-Oxoglutarate => Succinyl-CoA. 2-Oxoglutarate + CoA + NAD+ <=> Succinyl-CoA + CO2 + NADH + H+ (R08549, EC 1.2.1.105). Catalysed by dihydrolipoyl dehydrogenase: lpdA (D9C22_04295), lpdA (D9C22_07850), lpdA (D9C22_12820); 2-oxoglutarate dehydrogenase E2 component (dihydrolipoamide succinyltransferase): odhB (D9C22_10405).
- 2-Oxoadipate => Glutaryl-CoA. 2-Oxoadipate + CoA + NAD+ <=> Glutaryl-CoA + CO2 + NADH + H+ (R01933, EC 1.2.1.-). Catalysed by dihydrolipoyl dehydrogenase: lpdA; 2-oxoglutarate dehydrogenase E2 component (dihydrolipoamide succinyltransferase): odhB.
- Pyruvate => Acetyl-CoA. Pyruvate + CoA + NAD+ <=> Acetyl-CoA + CO2 + NADH + H+ (R00209, EC 1.2.1.104). Catalysed by pyruvate dehydrogenase E1 component subunit alpha: D9C22_07835; dihydrolipoyl dehydrogenase: lpdA.
- 3-Methyl-2-oxobutanoic acid => 2-Methylpropanoyl-CoA. 3-Methyl-2-oxobutanoic acid + CoA + NAD+ <=> 2-Methylpropanoyl-CoA + CO2 + NADH + H+ (R01210, EC 1.2.1.25). Catalysed by 2-oxoisovalerate dehydrogenase E1 component subunit alpha: D9C22_12815; 2-oxoisovalerate dehydrogenase E1 component subunit beta: D9C22_12810; dihydrolipoyl dehydrogenase: lpdA.
- 2-Oxobutanoate <=> (S)-2-Aminobutanoate. (S)-2-Aminobutanoate + 2-Oxoglutarate <=> 2-Oxobutanoate + L-Glutamate (R10991, EC 2.6.1.42). Catalysed by branched-chain amino acid aminotransferase: D9C22_20725.
- (S)-3-Methyl-2-oxopentanoic acid => (S)-2-Methylbutanoyl-CoA. (S)-3-Methyl-2-oxopentanoic acid + CoA + NAD+ <=> (S)-2-Methylbutanoyl-CoA + CO2 + NADH + H+ (R03171, EC 1.2.1.25). Catalysed by 2-oxoisovalerate dehydrogenase E1 component subunit alpha: D9C22_12815; 2-oxoisovalerate dehydrogenase E1 component subunit beta: D9C22_12810; dihydrolipoyl dehydrogenase: lpdA.
- Oxaloacetate <=> L-Aspartate. L-Aspartate + 2-Oxoglutarate <=> Oxaloacetate + L-Glutamate (R00355, EC 2.6.1.1). Catalysed by aspartate aminotransferase: D9C22_11965.
- alpha-Isopropylmalate => (2R,3S)-3-Isopropylmalate. (2R,3S)-3-Isopropylmalate <=> alpha-Isopropylmalate (R10170, EC 4.2.1.33). Catalysed by 3-isopropylmalate/(R)-2-methylmalate dehydratase large subunit: leuC; 3-isopropylmalate/(R)-2-methylmalate dehydratase small subunit: leuD.
- (2R,3S)-3-Isopropylmalate => 4-Methyl-2-oxopentanoate. (2R,3S)-3-Isopropylmalate + NAD+ <=> 4-Methyl-2-oxopentanoate + CO2 + NADH + H+ (R10052, EC 1.1.1.85). Catalysed by 3-isopropylmalate dehydrogenase: leuB.
- 4-Methyl-2-oxopentanoate <=> L-Leucine. L-Leucine + 2-Oxoglutarate <=> 4-Methyl-2-oxopentanoate + L-Glutamate (R01090, EC 2.6.1.42). Catalysed by branched-chain amino acid aminotransferase: D9C22_20725.
- 4-Methyl-2-oxopentanoate => 3-Methylbutanoyl-CoA. 4-Methyl-2-oxopentanoate + CoA + NAD+ <=> 3-Methylbutanoyl-CoA + CO2 + NADH + H+ (R01651, EC 1.2.1.25). Catalysed by 2-oxoisovalerate dehydrogenase E1 component subunit alpha: D9C22_12815; 2-oxoisovalerate dehydrogenase E1 component subunit beta: D9C22_12810; dihydrolipoyl dehydrogenase: lpdA.
- 2-(2'-Methylthio)ethylmalic acid <=> 3-(2'-Methylthio)ethylmalic acid (R08620, EC 4.2.1.170). Catalysed by 3-isopropylmalate/(R)-2-methylmalate dehydratase large subunit: leuC.
- Links 2-Oxo-5-methylthiopentanoic acid and Homomethionine. 2-Oxo-5-methylthiopentanoic acid + L-Amino acid <=> Homomethionine + 2-Oxo acid (R08622, EC 2.6.1.-). Catalysed by branched-chain amino acid aminotransferase: D9C22_20725.
- 2-(3'-Methylthio)propylmalic acid <=> 3-(3'-Methylthio)propylmalic acid (R08624, EC 4.2.1.170). Catalysed by 3-isopropylmalate/(R)-2-methylmalate dehydratase large subunit: leuC.
- Links 2-Oxo-6-methylthiohexanoic acid and Dihomomethionine. 2-Oxo-6-methylthiohexanoic acid + L-Amino acid <=> Dihomomethionine + 2-Oxo acid (R08626, EC 2.6.1.-). Catalysed by branched-chain amino acid aminotransferase: D9C22_20725.
- 2-(4'-Methylthio)butylmalic acid <=> 3-(4'-Methylthio)butylmalic acid (R08628, EC 4.2.1.170). Catalysed by 3-isopropylmalate/(R)-2-methylmalate dehydratase large subunit: leuC.
- 2-(5'-Methylthio)pentylmalic acid <=> 3-(5'-Methylthio)pentylmalic acid (R08634, EC 4.2.1.170). Catalysed by 3-isopropylmalate/(R)-2-methylmalate dehydratase large subunit: leuC.
- 2-(6'-Methylthio)hexylmalic acid <=> 3-(6'-Methylthio)hexylmalic acid (R08641, EC 4.2.1.170). Catalysed by 3-isopropylmalate/(R)-2-methylmalate dehydratase large subunit: leuC.
- 2-(7'-Methylthio)heptylmalic acid <=> 3-(7'-Methylthio)heptylmalic acid (R08645, EC 4.2.1.170). Catalysed by 3-isopropylmalate/(R)-2-methylmalate dehydratase large subunit: leuC.

## Modules complete in this genome
- Valine/isoleucine biosynthesis, pyruvate => valine / 2-oxobutanoate => isoleucine (M00019)
- Citrate cycle, first carbon oxidation, oxaloacetate => 2-oxoglutarate (M00010)
- Citrate cycle, second carbon oxidation, 2-oxoglutarate => oxaloacetate (M00011)
- Leucine biosynthesis, 2-oxoisovalerate => 2-oxoisocaproate (M00432)
